Terpenoid backbone biosynthesis in an organism or community that the file does not name
Subsystem of LF_bin_7_pep (JianfengLiu1/Biohydrogen_GEMs_iMeta), a genome-scale metabolic model of an organism or community that the file does not name. It holds 3 reactions and 2 genes.
The model file names no subsystems; reactions are grouped by the subsystem or pathway that their identifiers have in BiGG, VMH, KEGG or MetaCyc, so a group may be only a fragment of its pathway.

1. Geranylgeranyltranstransferase, EC 2.5.1.81
   Geranylgeranyl diphosphate + Isopentenyl diphosphate -> All trans Pentaprenyl diphosphate + Diphosphate  (cytosol)
   Genes: LF_bin_7_GM001546

2. Trans pentaprenyltranstransferase, EC 2.5.1.-
   Isopentenyl diphosphate + All trans Pentaprenyl diphosphate -> All trans Hexaprenyl diphosphate + Diphosphate  (cytosol)

3. MECDPDH4E
   2-C-methyl-D-erythritol 2,4-cyclodiphosphate + Reduced ferredoxin + H+ <-> Oxidized ferredoxin + 1-hydroxy-2-methyl-2-(E)-butenyl 4-diphosphate + H2O  (cytosol)
   Genes: LF_bin_7_GM000311

Genes: LF_bin_7_GM001546, LF_bin_7_GM000311